SRR9219915.asm1 (Gibbons-Lab/2021_microbiome_course_data), a genome-scale metabolic model of an organism or community that the file does not name: subsystems with one or two reactions
The model file names no subsystems; reactions are grouped by the subsystem or pathway that their identifiers have in BiGG, VMH, KEGG or MetaCyc, so a group may be only a fragment of its pathway.

Pantothenate and CoA biosynthesis
1. 2-dehydropantoate formaldehyde-lyase (3-methyl-2-oxobutanoate-forming) (2DHPFALDL), EC 2.1.2.11, 4.1.2.12
   2-Dehydropantoate ⇌ 3-Methyl-2-oxobutanoate + Formaldehyde  (cytosol)

Benzoate degradation
1. 3-oxoadipyl-CoA thiolase (3OXCOAT), EC 2.3.1.16, 2.3.1.174
   CoA + 3-Oxoadipyl-CoA → Acetyl-CoA + Succinyl-CoA  (cytosol)
2. 4 carboxymuconolactone decarboxylase (CMLDC), EC 4.1.1.44
   4-Carboxymuconolactone + H+ → 5-Oxo-4,5-dihydrofuran-2-acetate + CO2  (cytosol)
   Genes: k141_27_187

Aminosugars metabolism
1. Phosphoacetylglucosamine mutase (ACGAMPM), EC 5.4.2.3
   N-Acetyl-D-glucosamine 6-phosphate ⇌ N-Acetyl-D-glucosamine 1-phosphate  (cytosol)
   Genes: k141_21_3

Riboflavin metabolism
1. Acid phosphatase (FMN) (ACP1_FMN), EC 3.1.3.102, 3.1.3.2
   FMN C17H19N4O9P + H2O → Phosphate + Riboflavin C17H20N4O6  (cytosol)
   Genes: k141_17_418 or k141_9_21
2. Diaminohydroxyphosphoribosylaminopyrimidine deaminase (DHPPDA)
   2 5 Diamino 6 hydroxy 4 5 phosphoribosylamino pyrimidine + H2O + H+ → 5-Amino-6-(5'-phosphoribosylamino)uracil + Ammonium  (cytosol)
   Genes: k141_17_446

Selenoamino acid metabolism
1. O3-Acetyl-L-serine acetate-lyase (adding hydrogen sulfide), cytosol (ACSERL), EC 2.5.1.47
   O-Acetyl-L-serine + Selenide → Acetate + Selenocysteine  (cytosol)
   Genes: k141_27_552
2. Selenocysteine lyase (nadph) (SELCYSLY3)
   NADPH + Selenocysteine → L-Alanine + NADP+ + Selenide  (cytosol)
   Genes: k141_27_290

Alternate Carbon, Butanediol Metabolism
1. Acetoin dehydrogenase (ACTD2)
   R Acetoin + CoA + NAD+ → Acetaldehyde + Acetyl-CoA + H+ + NADH  (cytosol)
   Genes: k141_27_177

Nucleotides
1. Adenylate kinase (d form) (ADKd)
   DAMP + DATP ⇌ 2 DADP  (cytosol)
   Genes: k141_17_366

Coenzymes and prosthetic groups
1. 4 amino 5 hydroxymethyl 2 methylpyrimidine synthetase (AHMMPS_1)
   5-amino-1-(5-phospho-D-ribosyl)imidazole + H2O → 4-Amino-5-hydroxymethyl-2-methylpyrimidine + Glycolaldehyde + 0.5 O2 + Phosphate  (cytosol)
   Genes: k141_27_230

Amino acid metabolism: Cysteine and Methionine metabolism
1. O-aceytlhomoserine thiol lyase (AHSERL2_1)
   O Acetyl L homoserine + Hydrogen sulfide → Acetate + L-Homocysteine + H+  (cytosol)
   Genes: k141_26_1 or k141_27_413

IMP Biosynthesis
1. Phosphoribosylaminoimidazole carboxylase (AIRCr), EC 4.1.1.21
   5-amino-1-(5-phospho-D-ribosyl)imidazole + CO2 ⇌ 5-amino-1-(5-phospho-D-ribosyl)imidazole-4-carboxylate + H+  (cytosol)
   Genes: k141_27_516 or k141_27_517 or (k141_27_516 and k141_27_517)

Stickland Reaction
1. Branched-chain-amino-acid transaminase (ILETA2)
   (S)-3-Methyl-2-oxopentanoate + L-Glutamate ⇌ 2-Oxoglutarate + L-Isoleucine  (cytosol)
   Genes: k141_27_257
2. D-alanine transaminase (ALATA_D), EC 2.6.1.21
   2-Oxoglutarate + D-Alanine ⇌ D-Glutamate + Pyruvate  (cytosol)
   Genes: k141_14_31

Glycerolipid metabolism
1. Alcohol dehydrogenase  glycerol  NADP (ALCD19y), EC 1.1.1.2, 1.1.1.21, 1.1.1.372, 1.1.1.72
   D-Glyceraldehyde + H+ + NADPH ⇌ Glycerol + NADP+  (cytosol)
   Genes: k141_17_343 or k141_17_430 or k141_29_45

Other Amino Acid Metabolism
1. Amidase (AMID4), EC 3.5.1.4
   Acetamide + H2O → Acetate + Ammonium  (cytosol)
   Genes: k141_14_52
2. Choline dehydrogenase (CHOLD), EC 1.1.1.1
   Choline + NAD+ → Betaine aldehyde + H+ + NADH  (cytosol)
   Genes: k141_17_343 or k141_17_430

Phenylalanine, tyrosine and tryptophan biosynthesis
1. Anthranilate synthase 2 (ANS2), EC 4.1.3.27
   Chorismate + Ammonium → Anthranilate + H2O + H+ + Pyruvate  (cytosol)
   Genes: k141_17_36 or k141_27_108 or (k141_17_36 and k141_27_108)

Cofactor and Prosthetic Group Biosynthesis, Pantothenate and CoA Biosynthesis
1. ATP:pantetheine-4'-phosphate adenylyltransferase (APPAT), EC 2.7.7.3
   ATP + H+ + Pantetheine 4'-phosphate → Dephospho-CoA + Diphosphate  (cytosol)
   Genes: k141_17_241

Alanine, aspartate and glutamate metabolism
1. Aspartate 4-decarboxylase (ASP4DC), EC 4.1.1.12
   L-Aspartate + H+ → L-Alanine + CO2  (cytosol)
   Genes: k141_9_259

Cell Envelope Biosynthesis, Cellulose Metabolism
1. Beta glucosidase  periplasmic (BGLApp)
   Cellobiose + H2O → 2 D-Glucose  (periplasm)
   Genes: k141_9_233

Other function
1. Choline dehydrogenase  FAD dependent (CHOLD2), EC 1.1.99.1
   Choline + FAD → Betaine aldehyde + FADH2  (cytosol)
   Genes: k141_27_510

Carbon metabolism
1. MNXR26399 (COCO2)
   Carbon monoxide + 2 Oxidized ferredoxin + H2O ⇌ CO2 + 2 Reduced ferredoxin + 2 H+  (cytosol)

Heavy Metal Tolerance
1. Copper  Cu2  transport out via proton antiport  periplasm (CU2t4pp)
   Copper [cytosol] + H+ [periplasm] + Potassium [periplasm] → Copper [periplasm] + H+ [cytosol] + Potassium [cytosol]
   Genes: k141_9_143

Membrane bioenergetics
1. Menaquinol oxidase  71 protons (CYTB_B2)
   2 H+ [cytosol] + Menaquinol 7 [cytosol] + 0.5 O2 [cytosol] → H2O [cytosol] + 2 H+ [extracellular space] + Menaquinone 7 [cytosol]
   Genes: k141_14_100

Alternate Carbon and Nitrogen source, D Amino acids Metabolism
1. D Amino acid dehydrogenase  D met (DAAD4)
   FAD + H2O + D-Methionine → 2-keto-4-methylthiobutyrate + FADH2 + Ammonium  (cytosol)

One carbon pool by folate
1. Dihydrofolate reductase (NAD+) (DHFR2i), EC 1.5.1.3
   7,8-Dihydrofolate + H+ + NADH → NAD+ + 5,6,7,8-Tetrahydrofolate  (cytosol)
   Genes: k141_17_416
2. Glycine cleavage complex (GCCb), EC 2.1.2.10
   S Aminomethyldihydrolipoylprotein CH6NS2X + 5,6,7,8-Tetrahydrofolate → Dihydrolipolprotein H2S2X + 5,10-Methylenetetrahydrofolate + Ammonium  (cytosol)
   Genes: k141_28_8

NAD Metabolism
1. Deamino-NAD+ nucleotidohydrolase (DNADDP), EC 3.6.1.22, 3.6.1.9
   Deamino-NAD+ + H2O → AMP + 2 H+ + Nicotinate D-ribonucleotide  (cytosol)
   Genes: k141_28_7
2. Nicotinate-mononucleotide adenylyltransferase (NADS2), EC 6.3.5.1
   ATP + Deamino-NAD+ + L-Glutamine + H2O → AMP + L-Glutamate + H+ + NAD+ + Diphosphate  (cytosol)
   Genes: k141_9_19

Pyrimidine catabolism
1. Dihydrouracil dehydrogenase (NADP) (DURAD), EC 1.3.1.2
   5,6-dihydrouracil + NADP+ ⇌ H+ + NADPH + Uracil  (cytosol)
   Genes: k141_27_233

Methionine Salvage
1. Enolase-phosphatase E1 (ENOPH), EC 3.1.3.77
   2,3-diketo-5-methylthio-1-phosphopentane + H2O → 1,2-Dihydroxy-5-(methylthio)pent-1-en-3-one + Phosphate  (cytosol)

Cholesterol metabolism
1. Farnesyltranstransferase (FRTT), EC 2.5.1.29
   Farnesyl diphosphate + Isopentenyl diphosphate → Geranylgeranyl diphosphate + Diphosphate  (cytosol)
   Genes: k141_9_193 or k141_9_49
2. Hydroxymethylglutaryl CoA synthase (HMGCOAS), EC 2.3.3.10
   Acetoacetyl-CoA + Acetyl-CoA + H2O → CoA + H+ + Hydroxymethylglutaryl CoA  (cytosol)

Lysine degradation
1. GCDH
   Glutaryl-CoA mitochondria ⇌ Crotonoyl-CoA + CO2 + H+  (cytosol)

Alternate Carbon, Ascorbate and Aldarate Metabolism
1. Glucoronate dehydrogenase (GLCURDH)
   D-Glucuronate + H2O + NAD+ ⇌ D-Glucarate + 2 H+ + NADH  (cytosol)

Glucan Metabolism
1. Glucan hydrolysis by beta-1,4- and beta-1,3 glucosidase (GLS)
   Beta-1,3/1,4-glucan (Barley, n=4, Glc beta1->3,4 Glc) + 3 H2O → 4 D-Glucose  (cytosol)
   Genes: k141_9_229 or k141_9_233
2. Glucan hydrolysis by beta-1,4- and beta-1,3 glucosidase (GLS2)
   Beta-1,3/1,4-glucan (Barley, n=6, Glc beta1->3,4 Glc) + 5 H2O → 6 D-Glucose  (cytosol)
   Genes: k141_9_229 or k141_9_233

Glutathione metabolism
1. Glutathione peridoxase (GTHPi), EC 1.11.1.9
   2 Reduced glutathione + Hydrogen peroxide → Oxidized glutathione + 2 H2O  (cytosol)
   Genes: k141_20_1

Hydrogen production
1. Bidirectional [NiFe] Hydrogenase (H2ASE_syn), EC 1.12.1.3, 1.12.1.5
   H+ + NADPH ⇌ Hydrogen + NADP+  (cytosol)

Phenylacetyl-CoA pathway
1. 3-hydroxyadipyl-CoA dehydrogenase (HADPCOADH)
   (3S)-3-Hydroxyadipyl-CoA → Hydrogen + 3-Oxoadipyl-CoA  (cytosol)
   Genes: k141_27_329

Sulfite metabolism
1. 3-Mercaptopyruvate:Cyanide Sulfurtransferase (HMR_6515)
   Mercaptopyruvate + Sulfite → Pyruvate + Thiosulfate  (cytosol)

Citrate cycle (TCA cycle)
1. Isocitrate dehydrogenase (NAD) (ICDHx), EC 1.1.1.286, 1.1.1.41
   Isocitrate + NAD+ ⇌ 2-Oxoglutarate + CO2 + NADH  (cytosol)
   Genes: k141_28_11

Fatty acid elongation
1. B-ketoacyl synthetase (palmitate, n-C16:0) (KAS8), EC 2.3.1.41, 2.3.1.85
   Acetyl-CoA + 20 H+ + 7 Malonyl CoA + 14 NADPH → 7 CO2 + 8 CoA + 6 H2O + Hexadecanoate (n-C16:0) + 14 NADP+  (cytosol)
   Genes: k141_27_252

L-alpha-aminoadipic acid (L-AAA) biosynthesis
1. R00457 (LAT)
   2-Oxoglutarate + L-Lysine ⇌ L 2 Aminoadipate 6 semialdehyde + L-Glutamate  (cytosol)

Laminarine Metabolism
1. Laminaribiase (LMN2)
   H2O + Laminaribiose → 2 D-Glucose  (cytosol)
   Genes: k141_9_229 or k141_9_233

Mannan Metabolism
1. Mannase (MANA2)
   H2O + Mannotriose (beta-1,4) → D-Mannose + Mannobiose (beta-1,4)  (cytosol)
2. Mannase (MANA1)
   H2O + Mannobiose (beta-1,4) → 2 D-Mannose  (cytosol)

Alternate Carbon
1. Manose epimerase (MANE)
   D-Mannose ⇌ D-Glucose  (cytosol)
   Genes: k141_9_125

Terpenoid backbone biosynthesis
1. MECDPDH4E
   2-C-methyl-D-erythritol 2,4-cyclodiphosphate + Reduced ferredoxin + H+ ⇌ Oxidized ferredoxin + 1-hydroxy-2-methyl-2-(E)-butenyl 4-diphosphate + H2O  (cytosol)
   Genes: k141_9_196
2. 2C-methyl-D-erythritol 2,4 cyclodiphosphate dehydratase (MECDPDH_syn)
   2-C-methyl-D-erythritol 2,4-cyclodiphosphate + NADPH → 1-hydroxy-2-methyl-2-(E)-butenyl 4-diphosphate + H2O + NADP+  (cytosol)
   Genes: k141_9_196

Cysteine and methionine metabolism
1. METRR
   L-Methionine ⇌ D-Methionine  (cytosol)

Cofactor biosynthesis: Folate biosynthesis
1. 5, 10 methylenetetrahydrofolate reductase NADPH (MTHFR3_1), EC 1.5.1.20
   2 H+ + 5,10-Methylenetetrahydrofolate + NADPH → 5-Methyltetrahydrofolate + NADP+  (cytosol)
   Genes: k141_27_240

Nicotinate and nicotinamide metabolism
1. NAPRTase (rev) (NAPRT), EC 2.4.2.11
   H+ + Nicotinate + 5-Phospho-alpha-D-ribose 1-diphosphate ⇌ Nicotinate D-ribonucleotide + Diphosphate  (cytosol)
   Genes: k141_17_247

Channel-type facilitator
1. Nitrite transport, extracellular (NARK)
   Nitrite [cytosol] ⇌ Nitrite [extracellular space]
2. Cation Diffusion Facilitator (Cdf) Tcdb:2.A.4.2.3 (r2465_1)
   Zinc [extracellular space] → Zinc [cytosol]
   Genes: k141_27_202

Other
1. Ammomnium proton dissociation (NH3c)
   H+ + Ammonia ⇌ Ammonium  (cytosol)
   Genes: none (spontaneous)

NO3 transport
1. Nitrate transport, extracellular (NO3t)
   Nitrate [extracellular space] ⇌ Nitrate [cytosol]

Biomass and maintenance functions
1. Nucleoside-triphosphatase (ATP) (NTP1), EC 3.6.1.15, 3.6.1.3, 3.6.1.5, 3.6.1.8, 3.6.3.1, 3.6.3.10, 3.6.3.11, 3.6.3.12, 3.6.3.14, 3.6.3.15, 3.6.3.16, 3.6.3.17, 3.6.3.18, 3.6.3.19, 3.6.3.2, 3.6.3.20, 3.6.3.21, 3.6.3.22, 3.6.3.23, 3.6.3.24, 3.6.3.25, 3.6.3.26, 3.6.3.27, 3.6.3.28, 3.6.3.29, 3.6.3.3, 3.6.3.30, 3.6.3.31, 3.6.3.32, 3.6.3.33, 3.6.3.34, 3.6.3.35, 3.6.3.36, 3.6.3.37, 3.6.3.38, 3.6.3.39, 3.6.3.4, 3.6.3.40, 3.6.3.41, 3.6.3.42, 3.6.3.43, 3.6.3.44, 3.6.3.46, 3.6.3.47, 3.6.3.48, 3.6.3.49, 3.6.3.5, 3.6.3.50, 3.6.3.51, 3.6.3.52, 3.6.3.53, 3.6.3.54, 3.6.3.6, 3.6.3.7, 3.6.3.8, 3.6.3.9, 3.6.4.1, 3.6.4.10, 3.6.4.11, 3.6.4.12, 3.6.4.13, 3.6.4.2, 3.6.4.3, 3.6.4.4, 3.6.4.5, 3.6.4.6, 3.6.4.7, 3.6.4.8, 3.6.4.9
   ATP + H2O → ADP + H+ + Phosphate  (cytosol)
   Genes: k141_25_15
2. ATP maintenance requirement (ATPM), EC 3.6.1.15, 3.6.1.3, 3.6.1.5
   ATP + H2O → ADP + H+ + Phosphate  (cytosol)

Nitrite metabolism
1. NTRARz
   Nitrate + Reduced thioredoxin → H2O + Nitrite + Oxidized thioredoxin  (cytosol)
   Genes: k141_20_1

Ubiquinone and other terpenoid-quinone biosynthesis
1. R05611 (OPP)
   All-trans-Heptaprenyl diphosphate + Isopentenyl diphosphate → All-trans-Octaprenyl diphosphate + Diphosphate  (cytosol)

ORN transport
1. Ornithine transport via ABC system (ORNabc), EC 3.6.3.21
   ATP [cytosol] + H2O [cytosol] + Ornithine [extracellular space] → ADP [cytosol] + H+ [cytosol] + Ornithine [cytosol] + Phosphate [cytosol]
   Genes: k141_27_534

TCA cycle
1. Pyruvate carboxylase (PC), EC 6.4.1.1
   ATP + Bicarbonate + Pyruvate → ADP + H+ + Oxaloacetate + Phosphate  (cytosol)
   Genes: k141_17_273
2. Pyruvate dehydrogenase (dihydrolipoamide dehydrogenase) reversible (PDHcr), EC 1.8.1.4
   Dihydrolipoamide + NAD+ → H+ + Lipoamide + NADH  (cytosol)
   Genes: k141_20_2 or k141_27_37

Vitamin B6 metabolism
1. Pyridoxamine-pyruvic transaminase (PDYXPT_c)
   Pyridoxamine + Pyruvate ⇌ L-Alanine + Pyridoxal  (cytosol)
2. Pyridoxine:NADP+ 4-oxidoreductase (PYDXOR), EC 1.1.1.65
   H+ + NADPH + Pyridoxal → NADP+ + Pyridoxine  (cytosol)
   Genes: k141_17_243

Phenylalanine metabolism
1. Phenethylamine oxidase (PEAMNO), EC 1.4.3.21, 1.4.3.22, 1.4.3.4, 1.4.3.6
   H2O + O2 + Phenethylamine → Hydrogen peroxide + Ammonium + Phenylacetaldehyde  (cytosol)

Aromatic Compounds Degradation, Phenylacetyl CoA Catabolom
1. PhenylethylalcoholPQQ oxidoreductase (PEAOpp)
   Phenylethyl alcohol + Pyrroloquinoline-quinone + H+ → Phenylacetaldehyde + Reduced pyrroloquinoline-quinone  (periplasm)

Pyruvate metabolism/TCA Reactions
1. Phosphoenolpyruvate carboxylase (PEPC)
   Bicarbonate + Phosphoenolpyruvate → Oxaloacetate + Phosphate  (cytosol)
   Genes: k141_17_23

Calvin cycle/Pentose phosphate pathway
1. Phosphoketolase (fructose-6-phosphate utilizing) (PKETF)
   D-Fructose 6-phosphate + Phosphate → Acetyl phosphate + D-Erythrose 4-phosphate + H2O  (cytosol)
   Genes: k141_27_318

Propanoate metabolism
1. Propionyl-CoA carboxylase (PPCOAC), EC 6.4.1.3
   ATP + Bicarbonate + Propanoyl-CoA → ADP + H+ + (S)-Methylmalonyl-CoA + Phosphate  (cytosol)
   Genes: k141_17_274 or (k141_17_273 and k141_17_274)

Inorganic polyphosphates metabolism
1. Polyphosphate utilization  GDP dependent (PPK50_B)
   47 GDP + Polyphosphate 50 → 47 GTP + Inorganic triphosphate  (cytosol)
   Genes: k141_17_137
2. Polyphosphate kinase  PolyP synthesis (PPK50r)
   47 ATP + Inorganic triphosphate ⇌ 47 ADP + Polyphosphate 50  (cytosol)
   Genes: k141_17_137

CoA Biosynthesis
1. 4'-Phosphopantothenate:L-cysteine ligase (PPNCL3), EC 6.3.2.5
   D-4'-Phosphopantothenate + ATP + L-Cysteine → N-((R)-4-Phosphopantothenoyl)-L-cysteine + AMP + H+ + Diphosphate  (cytosol)
   Genes: k141_27_558

Translation
1. Pseudouridylate synthase (PSUDS)
   Alpha-D-Ribose 5-phosphate + Uracil → H2O + Pseudouridine 5 phosphate  (cytosol)
   Genes: k141_26_46 or k141_9_163

Raffinose Metabolism
1. Raffinose hydrolyzing enzyme (RAFH), EC 3.2.1.26
   H2O + Raffinose → D-Fructose + Melibiose  (cytosol)
   Genes: k141_9_189

Alternate Carbon source
1. Raffinose hydrolase (RAFHpp), EC 3.2.1.26
   H2O + Raffinose → D-Fructose + Melibiose  (periplasm)
   Genes: k141_9_189

Carbohydrate Metabolism
1. Ribokinase reversible (RBK2)
   ATP + D-Ribose → ADP + Alpha-D-Ribose 5-phosphate + H+  (cytosol)
   Genes: k141_14_31

Oxidoreduction of electron transfer metabolites
1. Succinyl-coA reductase (NADPH) (SSCOARy), EC 1.2.1.76
   H+ + NADPH + Succinyl-CoA ⇌ CoA + NADP+ + Succinic semialdehyde  (cytosol)
   Genes: k141_17_343

Phosphate and sulfur
1. Sulfite reductase  NADPH2 (SULR_1), EC 1.8.1.2
   3 H2O + Hydrogen sulfide + 3 NADP+ ⇌ 5 H+ + 3 NADPH + Sulfite  (cytosol)

Thiamin Biosynthesis
1. THZSN
   L-Cysteine + 1-deoxy-D-xylulose + L-Tyrosine → 4-Hydroxy-benzyl alcohol + 4-Methyl-5-(2-hydroxyethyl)-thiazole + CO2 + H2O + 2 H+ + Ammonium + Pyruvate  (cytosol)
   Genes: k141_17_90

Tryptophan metabolism
1. Tryptophan transaminase (TRPTA), EC 2.6.1.27
   2-Oxoglutarate + L-Tryptophan ⇌ L-Glutamate + Indolepyruvate  (cytosol)
   Genes: k141_17_214 or k141_17_264 or k141_20_13 or k141_9_259

Aminosugar metabolism
1. UDP-N-acetylglucosamine 4-epimerase (UAG4Ei), EC 5.1.3.2, 5.1.3.7
   UDP-N-acetyl-D-glucosamine ⇌ UDP-N-acetyl-D-galactosamine  (cytosol)
   Genes: k141_17_419

Peptidoglycan Metabolism
1. UDP-N-acetylglucosamine-N-acetylmuramyl-(pentapeptide)pyrophosphoryl-undecaprenol N-acetylglucosamine transferase (UAGPT2), EC 2.4.1.227
   Undecaprenyl-diphospho-N-acetylmuramoyl-L-alanyl-gamma-D-glutamyl-L-lysyl-D-alanyl-D-alanine + UDP-N-acetyl-D-glucosamine → H+ + Undecaprenyl-diphospho-N-acetylmuramoyl-(N-acetylglucosamine)-L-alanyl-gamma-D-glutamyl-L-lysyl-D-alanyl-D-alanine + UDP  (cytosol)
   Genes: k141_9_128